GENE ASSOCIATION: llmg 0066PROTEIN CLASS: PROTEIN ASSOCIATION: Arat in Lactococcus lactis
Subsystem of Lactococcus_lactis_MG1363 (cnapy-org/metabolic-pathway-maps), a genome-scale metabolic model of Lactococcus lactis. It holds 9 reactions.

reaction | equation | compartment | EC | gene rule | PMID
aratyr2: aromatic amino acid aminotransferase tyrosine | S 3 Methyl 2 oxopentanoate + L Tyrosine <=> 3 4 Hydroxyphenyl pyruvate + L Isoleucine | cytosol | - | - | -
aratyr3: aromatic amino acid aminotransferase tyrosine | Phenylpyruvate + L Tyrosine <=> 3 4 Hydroxyphenyl pyruvate + L Phenylalanine | cytosol | - | - | -
aratyr4: aromatic amino acid aminotransferase tyrosine | Indolepyruvate + L Tyrosine <=> 3 4 Hydroxyphenyl pyruvate + L Tryptophan | cytosol | - | - | -
aratyr1: aromatic amino acid aminotransferase tyrosine | 4 Methyl 2 oxopentanoate + L Tyrosine <=> 3 4 Hydroxyphenyl pyruvate + L Leucine | cytosol | - | - | -
aratry1: aromatic amino acid aminotransferase tryptophan | 4 Methyl 2 oxopentanoate + L Tryptophan <=> Indolepyruvate + L Leucine | cytosol | - | - | -
aratry2: aromatic amino acid aminotransferase tryptophan | S 3 Methyl 2 oxopentanoate + L Tryptophan <=> L Isoleucine + Indolepyruvate | cytosol | - | - | -
araphe2: aromatic amino acid aminotransferase phenylalanine | S 3 Methyl 2 oxopentanoate + L Phenylalanine <=> L Isoleucine + Phenylpyruvate | cytosol | - | - | -
araphe3: aromatic amino acid aminotransferase phenylalanine | Indolepyruvate + L Phenylalanine <=> Phenylpyruvate + L Tryptophan | cytosol | - | - | -
araphe1: aromatic amino acid aminotransferase phenylalanine | 4 Methyl 2 oxopentanoate + L Phenylalanine <=> L Leucine + Phenylpyruvate | cytosol | - | - | -